A KEGG organism pathway
Organism: Erysipelothrix rhusiopathiae SY1027 (Prokaryotes > Bacteria > other Bacillota > Erysipelothrix)
Projected from a reference pathway through KEGG orthologs, so not all of it need apply to this organism.
Only part of this genome's gene assignments is listed here.

Reaction sequence 1 (genes listed for only part of it):
Step 1: UMP <=> UDP. ATP + UMP <=> ADP + UDP (R00158, EC 2.7.4.22). Catalysed by uridylate kinase: K210_00955.
Step 2: UDP <=> UTP. Reaction R00156.
Step 3: UTP => CTP. ATP + UTP + Ammonia <=> ADP + Orthophosphate + CTP (R00571, EC 6.3.4.2). Catalysed by CTP synthase: pyrG (K210_06690). Alternatively: ATP + UTP + L-Glutamine + H2O <=> ADP + Orthophosphate + CTP + L-Glutamate (R00573, EC 6.3.4.2). Catalysed by CTP synthase: pyrG.
Step 4: CTP <=> CDP. Reaction R00570.

Further reactions:
  ADP => dADP. dADP + Thioredoxin disulfide + H2O <=> Thioredoxin + ADP (R02017, EC 1.17.4.1). Catalysed by ribonucleoside-diphosphate reductase beta chain: nrdF (K210_08995).
  GDP => dGDP. dGDP + Thioredoxin disulfide + H2O <=> GDP + Thioredoxin (R02019, EC 1.17.4.1). Catalysed by ribonucleoside-diphosphate reductase beta chain: nrdF.
  CDP => dCDP. dCDP + Thioredoxin disulfide + H2O <=> Thioredoxin + CDP (R02024, EC 1.17.4.1). Catalysed by ribonucleoside-diphosphate reductase beta chain: nrdF.
  UDP <=> dUDP. dUDP + Thioredoxin disulfide + H2O <=> Thioredoxin + UDP (R02018, EC 1.17.4.1). Catalysed by ribonucleoside-diphosphate reductase beta chain: nrdF.
  dUMP => dTMP. dUMP + 5,10-Methylenetetrahydrofolate <=> Dihydrofolate + dTMP (R02101, EC 2.1.1.45). Catalysed by thymidylate synthase: thyA (K210_02915).
  Uracil => UMP. UMP + Diphosphate <=> Uracil + 5-Phospho-alpha-D-ribose 1-diphosphate (R00966, EC 2.4.2.9). Catalysed by uracil phosphoribosyltransferase: upp (K210_06550).
  Uridine <=> Uracil. Uridine + Orthophosphate <=> Uracil + alpha-D-Ribose 1-phosphate (R01876, EC 2.4.2.2). Catalysed by pyrimidine-nucleoside phosphorylase: K210_02905.
  Cytidine <=> Cytosine. Cytidine + Orthophosphate <=> Cytosine + alpha-D-Ribose 1-phosphate (R02296, EC 2.4.2.2). Catalysed by pyrimidine-nucleoside phosphorylase: K210_02905.
  Thymidine <=> Thymine. Thymidine + Orthophosphate <=> Thymine + 2-Deoxy-D-ribose 1-phosphate (R01570, EC 2.4.2.2). Catalysed by pyrimidine-nucleoside phosphorylase: K210_02905.

This pathway is Nucleotide metabolism - Erysipelothrix rhusiopathiae SY1027.
KEGG pathway ers01232
Class: Pathway map
